sucrose biosynthesis III in Roseicyclus elongatus
Subsystem of Roseibacterium-elongatum (paromita98/RECONSTRUCTION-OF-GENOME-SCALE-METABOLIC-MODEL), a genome-scale metabolic model of Roseicyclus elongatus. It holds 4 reactions and 1 gene.

1. D-glucose-6-phosphate aldose-ketose-isomerase, EC 5.3.1.9
   D-glucose-6-phosphate <=> D-fructose-6-phosphate  (cytosol)
   Genes: NZ_CP004372_1_2918355_2916823
   KEGG R00771; MetaNetX MNXR106678

2. beta-D-Glucose 6-phosphate ketol-isomerase, EC 5.3.1.9
   beta-D-Glucose 6-phosphate <=> D-fructose-6-phosphate  (cytosol)
   Genes: NZ_CP004372_1_2918355_2916823

3. alpha-D-Glucose 6-phosphate ketol-isomerase, EC 5.3.1.9
   D-glucose-6-phosphate <=> beta-D-Glucose 6-phosphate  (cytosol)
   Genes: NZ_CP004372_1_2918355_2916823

4. alpha-D-Glucose 6-phosphate ketol-isomerase, EC 5.3.1.9
   6-O-phosphonato-alpha-D-glucopyranose <=> 6-O-phosphonato-beta-D-fructofuranose  (cytosol)
   Genes: NZ_CP004372_1_2918355_2916823